AGORA2 Enterococcus faecium U0317: Thiamine metabolism
Organism: Enterococcus faecium U0317
7 reactions and 14 genes.

- Adenylyl-[ThiS protein] + S-sulfanylcysteine-[IscS protein] + NADPH ⇌ AMP + HS-[IscS protein] + NADP+ + Thiocarboxy-[ThiS protein] in the cytosol. tRNA uracil 4-sulfurtransferase, encoded by 547468.4.1662_15.peg.
- ATP + L-cysteine + 1-deoxy-D-xylulose 5-phosphate + L-tyrosine → 4-Hydroxy-benzyl alcohol + 4-Methyl-5-(2-phosphoethyl)-thiazole + L-alanine + AMP + CO2 + H2O + H+ + Diphosphate in the cytosol. thiazole phosphate synthesis, encoded by unknown genes and EFMU0317_RS17695 and (E6A31_RS02360 or EFMU0317_RS12285 or E6A31_RS02355 or E6A31_RS02475 or EFMU0317_RS13295) and unknown gene.
- ATP + Thiamin → AMP + H+ + Thiamine diphosphate in the cytosol. Thiamin Pyrophosphokinase (Ec 2.7.6.2), encoded by EFMU0317_RS16935.
- H2O + Thiamin → 4-Amino-5-hydroxymethyl-2-methylpyrimidine + 4-Methyl-5-(2-hydroxyethyl)-thiazole + H+ in the cytosol. thiaminase (EC 3.5.99.2), encoded by nagB or EFMU0317_RS14520.
- 4-Amino-5-hydroxymethyl-2-methylpyrimidine + ATP → 4-Amino-2-methyl-5-phosphomethylpyrimidine + ADP + H+ in the cytosol. hydroxymethylpyrimidine kinase (ATP) (EC 2.7.1.49), encoded by EFMU0317_RS04160.
- 4-Amino-2-methyl-5-phosphomethylpyrimidine + ATP → 2-Methyl-4-amino-5-hydroxymethylpyrimidine diphosphate + ADP in the cytosol. phosphomethylpyrimidine kinase (EC 2.7.4.7), encoded by 547468.4.29_18.peg.
- ATP + Thiamin monophosphate → ADP + Thiamine diphosphate in the cytosol. thiamine-phosphate kinase (EC 2.7.4.16), encoded by E6A31_RS01105 or EFMU0317_RS05600.

Genes: EFMU0317_RS04160, 547468.4.29_18.peg, 547468.4.1662_15.peg, EFMU0317_RS17695, E6A31_RS02360, EFMU0317_RS12285, E6A31_RS02355, E6A31_RS02475, EFMU0317_RS13295, EFMU0317_RS16935, nagB, EFMU0317_RS14520, E6A31_RS01105, EFMU0317_RS05600